SRR9220534.asm1 (Gibbons-Lab/2021_microbiome_course_data): genome-scale metabolic model of an organism or community that the file does not name
File SRR9220534.asm1.xml.gz in the GitHub repository Gibbons-Lab/2021_microbiome_course_data.
Description: This model was built with CarveMe version 1.5.1

The model has 3897 reactions, 2155 metabolites and 1571 genes. Metabolites by compartment: cytosol 1246, periplasm 465, extracellular space 444.
The model file names no subsystems; reactions are grouped by the subsystem or pathway that their identifiers have in BiGG, VMH, KEGG or MetaCyc, so a group may be only a fragment of its pathway.

Subsystems (reactions, genes):
- Exchange and demand reactions: 439, 0
- Transport, Inner Membrane: 399, 326
- Transport, Outer Membrane Porin: 282, 11
- Transport: 219, 246
- Alternate Carbon Metabolism: 207, 245
- Glycerophospholipid metabolism: 161, 29
- Cofactor and Prosthetic Group Biosynthesis: 160, 183
- Nucleotide Salvage Pathway: 150, 124
- Fatty Acid Metabolism: 141, 14
- Inorganic Ion Transport and Metabolism: 105, 117
- Transport, Outer Membrane: 85, 27
- PHAs Metabolism: 73, 3
- Transport, extracellular: 63, 74
- Oxidative Phosphorylation: 60, 118
- Arginine and proline metabolism: 57, 54
- Membrane Lipid Metabolism: 57, 21
- Cell Envelope Biosynthesis: 53, 41
- Nucleotide Metabolism: 47, 20
- Reactions with no subsystem: 46, 48
- Amino Acid Metabolism: 44, 20
- Murein Recycling: 38, 46
- Methionine Metabolism: 33, 26
- Glycolysis / Gluconeogenesis: 32, 61
- Purine and Pyrimidine Biosynthesis: 31, 35
- Nitrogen metabolism: 26, 34
- Tyrosine, Tryptophan, and Phenylalanine Metabolism: 24, 36
- Transport, ABC system: 22, 23
- Cofactor and Prosthetic Group Metabolism: 22, 28
- Valine, leucine, and isoleucine metabolism: 21, 29
- Cysteine Metabolism: 20, 38
- Pyruvate metabolism: 20, 42
- Alternate Carbon and Nitrogen source, Amines and Polyamines Metabolism: 20, 13
- Citric Acid Cycle: 19, 41
- Transport, solvent extrusion: 18, 11
- Threonine and Lysine Metabolism: 18, 31
- Glycine and Serine Metabolism: 17, 29
- Folate Metabolism: 17, 22
- Carbohydrates and related molecules: 17, 13
- Amino acids and related molecules: 16, 16
- Pentose phosphate pathway: 15, 26
- Murein Biosynthesis: 15, 19
- Alternate Carbon and Nitrogen source, Dipeptide Metabolism: 14, 2
- Butanoate metabolism: 14, 21
- Starch and sucrose metabolism: 13, 13
- ATP-driven transport: 13, 17
- Histidine metabolism: 13, 14
- 4 hydroxyphenylacetate catabolism: 11, 9
- Energy Production and Conversion: 11, 9
- Valine, leucine and isoleucine degradation: 11, 16
- Purine metabolism: 11, 10
- Lysine metabolism: 11, 11
- Xenobiotic tolerance: 11, 6
- Aromatic Compounds Degradation, Toluene Pathway: 10, 1
- Carbohydrate Metabolism: 10, 8
- Alanine and Aspartate Metabolism: 10, 20
- Alternate Carbon and Nitrogen source, D Amino acids Metabolism: 9, 2
- Glutamate metabolism: 9, 21
- Fructose and mannose metabolism: 8, 14
- Methylglyoxal Metabolism: 8, 17
- Lipid Metabolism: 8, 7
- Phenylalanine, tyrosine and tryptophan biosynthesis: 8, 8
- Glycine, serine and threonine metabolism: 8, 16
- Aromatic Compound degradation: 8, 7
- Pyrimidine metabolism: 8, 7
- Phosphate and sulfur: 8, 3
- Anaplerotic Reactions: 8, 11
- Metabolite Repair: 8, 2
- Central Metabolism: 7, 12
- Lysine biosynthesis: 7, 5
- Lipids: 7, 11
- Fatty Acid Degradation: 7, 10
- Vitamins and Cofactor Biosynthesis: 7, 6
- Nucleotides: 7, 7
- Secondary transporters: 7, 10
- Energy Metabolism: 7, 15
- Fatty acid activation: 7, 7
- Iron uptake and metabolism: 7, 9
- Glyoxylate Metabolism: 6, 11
- Heavy Metal Tolerance: 6, 3
- Terpenoid backbone biosynthesis: 6, 4
- Polyprenyl Metabolism: 6, 4
- Nucleotides and nucleic acids: 5, 5
- Propanoate metabolism: 5, 4
- Redox Metabolism: 5, 9
- Sulfur metabolism: 5, 5
- Alternate Carbon and Nitrogen source, Nucleotide Metabolism: 5, 2
- PEP-dependent transporter: 5, 12
- Membrane bioenergetics: 5, 16
- Glyoxylate and dicarboxylate metabolism: 5, 11
- Folate biosynthesis: 5, 5
- Pyrimidine catabolism: 5, 3
- NAD Metabolism: 5, 6
- Glycolysis: 4, 3
- Aromatic Acid Breakdown: 4, 8
- Selenoamino acid metabolism: 4, 6
- TCA cycle: 4, 8
- Galactose metabolism: 4, 3
- Fatty acid synthesis: 4, 7
- Xylan Metabolism: 4, 1
- penicillin breakdown: 3, 4
- Riboflavin metabolism: 3, 7
- Phosphonate and phosphinate metabolism: 3, 1
- Purine metabolism (De novo): 3, 4
- Glycerolipid metabolism: 3, 10
- Vitamin B12 and protoheme metabolism: 3, 2
- Nicotinate and nicotinamide metabolism: 3, 2
- Cell Envelope Biosynthesis, Cellulose Metabolism: 3, 5
- Lysine degradation: 3, 4
- One carbon pool by folate: 3, 5
- Oxidoreduction of electron transfer metabolites: 3, 5
- Alternate Carbon source: 3, 5
- Glutathione metabolism: 3, 4
- Respiratory chain: 3, 11
- Inorganic polyphosphates metabolism: 3, 2
- Channel-type facilitator: 3, 9
- Cell Wall/Membrane/Envelope Metabolism: 3, 3
- Alternate Carbon: 2, 2
- Pantothenate and CoA biosynthesis: 2, 2
- Ubiquinone and other terpenoid-quinone biosynthesis: 2, 2
- Thiamine metabolism: 2, 2
- Coenzymes and prosthetic groups: 2, 2
- Stickland Reaction: 2, 2
- beta-Alanine metabolism: 2, 2
- Alternate Carbon and Nitrogen source, Ectoine Metabolism: 2, 2
- ROS Detoxification: 2, 5
- Glycerolipid Synthesis: 2, 2
- Other Amino Acid Metabolism: 2, 3
- Sulfite metabolism: 2, 4
- Putative Transporters: 2, 2
- Glucan Metabolism: 2, 1
- Tyrosine metabolism: 2, 2
- Transport of unknown mechanism: 2, 1
- Mannitol Metabolism: 2, 1
- Nitrite metabolism: 2, 2
- Biomass and maintenance functions: 2, 2
- Tryptophan metabolism: 2, 5
- Gluconeogenesis: 2, 4
- Phenylalanine metabolism: 2, 1
- Vitamin B6 metabolism: 2, 3
- Aminosugar metabolism: 2, 3
- Alanine, aspartate and glutamate metabolism: 1, 2
- Aromatic Compounds Degradation, B Ketoadipate pathway: 1, 2
- Benzoate degradation: 1, 2
- Urea cycle and metabolism of amino groups: 1, 1
- PHB byosynthesis: 1, 1
- Aminosugars metabolism: 1, 1
- Amino acid metabolism: Valine, Leucine and Isoleucine biosynthesis: 1, 3
- Alternate Carbon, Butanediol Metabolism: 1, 2
- Vitamins & Cofactor Biosynthesis: 1, 0
- IMP Biosynthesis: 1, 2
- Ubiquinone Biosynthesis: 1, 1
- Cofactor and Prosthetic Group Biosynthesis, Pantothenate and CoA Biosynthesis: 1, 1
- Urea cycle/amino group metabolism: 1, 1
- ARG transport: 1, 1
- Carbon metabolism: 1, 2
- UTP/CTP de novo Synthesis: 1, 1
- Alternate Carbon, Ascorbate and Aldarate Metabolism: 1, 1
- Methionine Salvage: 1, 0
- Methane metabolism: 1, 10
- Photosynthesis: 1, 2
- Cholesterol metabolism: 1, 3
- Calvin cycle/Pentose phosphate pathway: 1, 1
- Hydrogen production: 1, 2
- Phenylacetyl-CoA pathway: 1, 1
- Teichoic acid biosynthesis: 1, 1
- Citrate cycle (TCA cycle): 1, 1
- Fatty acid elongation: 1, 7
- Laminarine Metabolism: 1, 1
- Cofactor and Prosthetic Group Biosynthesis, Terpenoid backbone biosynthesis: 1, 1
- Cysteine and methionine metabolism: 1, 1
- Inositol phosphate metabolism: 1, 1
- 1 2 Propanediol Catabolism: 1, 2
- Inositol Metabolism: 1, 1
- Cofactor biosynthesis: Folate biosynthesis: 1, 1
- Other: 1, 0
- NO3 transport: 1, 1
- D-Arginine and D-ornithine metabolism: 1, 1
- Porphyrin and chlorophyll metabolism: 1, 1
- Aromatic Compounds Degradation, Phenylacetyl CoA Catabolom: 1, 0
- Pyruvate metabolism/TCA Reactions: 1, 1
- Glyoxylate Biosynthesis: 1, 0
- Aromatic Compounds Degradation, Homogentisate pathway: 1, 0
- Phosphonate and phosphate metabolism: 1, 2
- CoA Biosynthesis: 1, 1
- Amino acid metabolism: Proline and Arginine metabolism: 1, 0
- Translation: 1, 2
- Raffinose Metabolism: 1, 1
- superoxide radicals degradation: 1, 1
- FUM transport: 1, 1
- Sulfur Cysteine and methionine metabolism: 1, 1
- UREA CYCLE: 1, 1

Biomass reaction Biomass reaction: 0.000223 10-Formyltetrahydrofolate + 0.513689 L-Alanine + 0.000223 S-Adenosyl-L-methionine + 0.295792 L-Arginine + 0.241055 L-Asparagine + 0.241055 L-Aspartate + 54.1248 ATP + 0.005205 Calcium + 0.005205 Chloride + 0.000576 Coenzyme A + 0.0001 Co2+ + 0.133508 CTP + 0.000709 Copper + 0.09158 L-Cysteine + 0.026166 DATP + 0.027017 DCTP + 0.027017 DGTP + 0.026166 DTTP + 0.000223 Flavin adenine dinucleotide oxidized + 0.006715 Fe2+ + 0.007808 Iron (Fe3+) + 0.26316 L-Glutamine + 0.26316 L-Glutamate + 0.612638 Glycine + 0.215096 GTP + 48.6015 H2O + 0.094738 L-Histidine + 0.290529 L-Isoleucine + 0.195193 Potassium + 0.450531 L-Leucine + 0.343161 L-Lysine + 0.153686 L-Methionine + 0.008675 Magnesium + 0.000223 5,10-Methylenetetrahydrofolate + 0.000691 Manganese + 0.0001 Menaquinol 8 + 0.001831 Nicotinamide adenine dinucleotide + 0.000447 Nicotinamide adenine dinucleotide phosphate + 0.185265 L-Phenylalanine + 0.221055 L-Proline + 0.000223 Pyridoxal 5'-phosphate + 0.000223 Riboflavin C17H20N4O6 + 0.215792 L-Serine + 0.004338 Sulfate + 0.000223 5,6,7,8-Tetrahydrofolate + 0.000223 Thiamine diphosphate + 0.253687 L-Threonine + 0.056843 L-Tryptophan + 0.137896 L-Tyrosine + 0.1 Undecaprenyl-diphospho-N-acetylmuramoyl-(N-acetylglucosamine)-L-ala-D-glu-meso-2,6-diaminopimeloyl-D-ala-D-ala + 0.144104 UTP + 0.423162 L-Valine + 0.000341 Zinc => 53.95 ADP + 53.95 H+ + 53.9457 Phosphate + 0.773903 Diphosphate